Pyrimidine metabolism in Natronomonas moolapensis (strain DSM 18674 / JCM 14361 / 8.8.11)
Subsystem of Path2Models BMID000000142162, a genome-scale metabolic model of Natronomonas moolapensis (strain DSM 18674 / JCM 14361 / 8.8.11). It holds 43 reactions and 46 genes.
The model assigns no subsystems; reactions are grouped by the KEGG pathway of their KEGG reaction, so a group may be only a fragment of its pathway. Arrows are two-way because the pipeline did not curate directions.

- UDP + ADP ⇌ ATP + UMP(2-) in the intracellular. ATP:UMP phosphotransferase (EC 2.7.4.14, 2.7.4.22, 2.7.4.25, 2.7.4.4), encoded by pyrH [Nmlp_1166] or cmk [Nmlp_3035] or cmk [Nmlp_3392]. KEGG R00158.
- uracil + 5-phosphoribosyl diphosphate ⇌ diphosphate(3-) + UMP(2-) in the intracellular. UMP:diphosphate phospho-alpha-D-ribosyltransferase (EC 2.4.2.9), encoded by upp [Nmlp_2135]. KEGG R00966.
- orotate + 5-phosphoribosyl diphosphate ⇌ diphosphate(3-) + orotidine 5'-phosphate(3-) in the intracellular. Orotidine-5'-phosphate:diphosphate phospho-alpha-D-ribosyl-transferase (EC 2.4.2.10), encoded by pyrE [Nmlp_1548] or gfcR [Nmlp_3642]. KEGG R01870.
- H(+) + orotidine 5'-phosphate(3-) ⇌ CO(2) + UMP(2-) in the intracellular. orotidine-5'-phosphate carboxy-lyase (UMP-forming) (EC 4.1.1.23), encoded by pyrF [Nmlp_3155]. KEGG R00965.
- H2O + UMP(2-) ⇌ uridine + phosphate in the intracellular. Uridine 5'-monophosphate phosphohydrolase (EC 3.1.3.1, 3.1.3.2, 3.1.3.25, 3.1.3.31, 3.1.3.5, 3.1.4.16), encoded by surE [Nmlp_2484]. KEGG R00963.
- uridine + phosphate ⇌ uracil + alpha-D-ribose 1-phosphate(2-) in the intracellular. Uridine:phosphate alpha-D-ribosyltransferase (EC 2.4.2.2, 2.4.2.3), encoded by NMLP_RS05245 [Nmlp_2096] or NMLP_RS07055 [Nmlp_2474]. KEGG R01876.
- H(+) + H2O + cytidine ⇌ NH4(+) + uridine in the intracellular. Cytidine aminohydrolase (EC 3.5.4.5), encoded by cdd [Nmlp_2473]. KEGG R01878.
- H(+) + H2O + CTP(3-) ⇌ UTP (3-) + NH4(+) in the intracellular. CTP aminohydrolase (EC 3.5.4.13), encoded by dcd [Nmlp_3879]. KEGG R00568.
- 2 H(+) + CTP(3-) + ADP + phosphate ⇌ UTP (3-) + NH4(+) + ATP in the intracellular. UTP:ammonia ligase (ADP-forming) (EC 6.3.4.2), encoded by pyrG [Nmlp_3483]. KEGG R00571.
- H(+) + H2O + dCTP(3-) ⇌ NH4(+) + dUTP(3-) in the intracellular. dCTP aminohydrolase (EC 3.5.4.13, 3.5.4.14), encoded by dcd [Nmlp_3879]. KEGG R02325.
- H2O + dUTP(3-) ⇌ H(+) + diphosphate(3-) + dUMP in the intracellular. dUTP nucleotidohydrolase (EC 3.6.1.19, 3.6.1.23), encoded by NMLP_RS02660 [Nmlp_1542] or NMLP_RS06490 [Nmlp_2358]. KEGG R02100.
- dUDP + ADP ⇌ dUMP + ATP in the intracellular. ATP:dUMP phosphotransferase (EC 2.7.4.14, 2.7.4.22, 2.7.4.25, 2.7.4.4, 2.7.4.9, 2.7.4.-), encoded by tmk [Nmlp_2155]. KEGG R02098.
- (6R)-5,10-methylenetetrahydrofolate + dUMP ⇌ dTMP + dihydrofolate(2-) in the intracellular. 5,10-Methylenetetrahydrofolate:dUMP C-methyltransferase (EC 2.1.1.45), encoded by thyA [Nmlp_2594]. KEGG R02101.
- dTDP + ADP ⇌ dTMP + ATP in the intracellular. ATP:dTMP phosphotransferase (EC 2.7.4.12, 2.7.4.9), encoded by tmk [Nmlp_2155]. KEGG R02094.
- H2O + dTMP ⇌ thymidine + phosphate in the intracellular. Thymidylate 5'-phosphohydrolase (EC 3.1.3.35, 3.1.3.5), encoded by surE [Nmlp_2484]. KEGG R01569.
- diphosphate(3-) + A 3'-phosphopolynucleotide ⇌ UTP (3-) + A 3'-phosphopolynucleotide in the intracellular. UTP:RNA uridylyltransferase (EC 2.7.7.48, 2.7.7.52, 2.7.7.6), encoded by spt4 [Nmlp_1555] or NMLP_RS02735 [Nmlp_1556] or NMLP_RS04260 [Nmlp_1888] or NMLP_RS06840 [Nmlp_2430] or NMLP_RS08205 [Nmlp_2732] or NMLP_RS08280 [Nmlp_2747] or NMLP_RS08285 [Nmlp_2748] or NMLP_RS08310 [Nmlp_2752] or rpoA2 [Nmlp_3842] or NMLP_RS13475 [Nmlp_3843] or rpoB [Nmlp_3844] or NMLP_RS13485 [Nmlp_3845] or NMLP_RS14665 [Nmlp_3846] or NMLP_RS11615 [Nmlp_3443] or NMLP_RS12855 [Nmlp_3718]. KEGG R00443.
- A 3'-phosphopolynucleotide + CTP(3-) ⇌ diphosphate(3-) + A 3'-phosphopolynucleotide in the intracellular. CTP:RNA cytidylyltransferase (DNA-directed) (EC 2.7.7.48, 2.7.7.6), encoded by spt4 [Nmlp_1555] or NMLP_RS02735 [Nmlp_1556] or NMLP_RS04260 [Nmlp_1888] or NMLP_RS06840 [Nmlp_2430] or NMLP_RS08205 [Nmlp_2732] or NMLP_RS08280 [Nmlp_2747] or NMLP_RS08285 [Nmlp_2748] or NMLP_RS08310 [Nmlp_2752] or rpoA2 [Nmlp_3842] or NMLP_RS13475 [Nmlp_3843] or rpoB [Nmlp_3844] or NMLP_RS13485 [Nmlp_3845] or NMLP_RS14665 [Nmlp_3846] or NMLP_RS11615 [Nmlp_3443] or NMLP_RS12855 [Nmlp_3718]. KEGG R00442.
- diphosphate(3-) + DNA ⇌ dCTP(3-) + DNA in the intracellular. Deoxycytidine triphosphate:DNA deoxynucleotidyltransferase (DNA-directed) (EC 2.7.7.7), encoded by NMLP_RS01090 [Nmlp_1219] or NMLP_RS03375 [Nmlp_1695] or NMLP_RS13915 [Nmlp_3937] or NMLP_RS13930 [Nmlp_3941]. KEGG R00377.
- H(+) + ATP + dCDP ⇌ dCTP(3-) + ADP in the intracellular. ATP:dCDP phosphotransferase (EC 2.7.4.6), encoded by ndk [Nmlp_2725]. KEGG R02326.
- diphosphate(3-) + DNA ⇌ dTTP(3-) + DNA in the intracellular. deoxythymidine triphosphate:DNA deoxynucleotidyltransferase (DNA-directed) (EC 2.7.7.7), encoded by NMLP_RS01090 [Nmlp_1219] or NMLP_RS03375 [Nmlp_1695] or NMLP_RS13915 [Nmlp_3937] or NMLP_RS13930 [Nmlp_3941]. KEGG R00378.
- H(+) + dTDP + ATP ⇌ dTTP(3-) + ADP in the intracellular. ATP:dTDP phosphotransferase (EC 2.7.4.6), encoded by ndk [Nmlp_2725]. KEGG R02093.
- H(+) + diphosphate(3-) + UMP(2-) ⇌ UTP (3-) + H2O in the intracellular. Uridine triphosphate pyrophosphohydrolase (EC 3.1.3.31, 3.1.4.1, 3.6.1.19, 3.6.1.23, 3.6.1.8, 3.6.1.9), encoded by NMLP_RS06490 [Nmlp_2358]. KEGG R00662.
- H(+) + UDP + ATP ⇌ UTP (3-) + ADP in the intracellular. ATP:UDP phosphotransferase (EC 2.7.4.6), encoded by ndk [Nmlp_2725]. KEGG R00156.
- 2 H(+) + CTP(3-) + ADP + L-glutamate + phosphate ⇌ UTP (3-) + H2O + ATP + L-glutamine zwitterion in the intracellular. UTP:L-glutamine amido-ligase (ADP-forming) (EC 6.3.4.2), encoded by pyrG [Nmlp_3483]. KEGG R00573.
- H2O + 2 ATP + L-glutamine zwitterion + bicarbonate ⇌ 2 H(+) + carbamoyl phosphate(2-) + 2 ADP + L-glutamate + phosphate in the intracellular. hydrogen-carbonate:L-glutamine amido-ligase (ADP-forming, carbamate-phosphorylating) (EC 6.3.5.5), encoded by carA [Nmlp_2164] or carB [Nmlp_3272]. KEGG R00575.
- H(+) + N-carbamoyl-L-aspartate(2-) + phosphate ⇌ carbamoyl phosphate(2-) + L-aspartate(1-) in the intracellular. carbamoyl-phosphate:L-aspartate carbamoyltransferase (EC 2.1.3.2), encoded by pyrB [Nmlp_3007] or pyrI [Nmlp_3008]. KEGG R01397.
- H(+) + ATP + dUDP ⇌ dUTP(3-) + ADP in the intracellular. ATP:dUDP phosphotransferase (EC 2.7.4.6), encoded by ndk [Nmlp_2725]. KEGG R02331.
- H(+) + H2O + 2'-deoxycytidine ⇌ NH4(+) + 2'-deoxyuridine in the intracellular. Deoxycytidine aminohydrolase (EC 3.5.4.14, 3.5.4.5), encoded by cdd [Nmlp_2473]. KEGG R02485.
- orotate + succinate(2-) ⇌ (S)-dihydroorotate + fumarate(2-) in the intracellular. (S)-dihydroorotate:fumarate oxidoreductase (EC 1.3.98.1), encoded by NMLP_RS00110 [Nmlp_1026]. KEGG R01867.
- H2O + (S)-dihydroorotate ⇌ H(+) + N-carbamoyl-L-aspartate(2-) in the intracellular. (S)-dihydroorotate amidohydrolase (EC 3.5.2.3), encoded by NMLP_RS05320 [Nmlp_2110]. KEGG R01993.
- orotate + a quinol ⇌ a quinone + (S)-dihydroorotate in the intracellular. (S)-dihydroorotate:quinone oxidoreductase (EC 1.3.5.2), encoded by NMLP_RS00110 [Nmlp_1026]. KEGG R01868.
- H(+) + NADH(2-) + orotate ⇌ (S)-dihydroorotate + NAD(+) in the intracellular. (S)-dihydroorotate:NAD+ oxidoreductase (EC 1.3.1.14, 1.3.3.2, 1.3.99.11), encoded by NMLP_RS00110 [Nmlp_1026]. KEGG R01869.
- H2O + 5,6-dihydrouracil ⇌ H(+) + N-carbamoyl-beta-alaninate in the intracellular. 5,6-Dihydrouracil amidohydrolase (EC 3.5.2.2), encoded by NMLP_RS12445 [Nmlp_3626]. KEGG R02269.
- H(+) + CDP + ATP ⇌ CTP(3-) + ADP in the intracellular. ATP:CDP phosphotransferase (EC 2.7.4.3, 2.7.4.6), encoded by ndk [Nmlp_2725]. KEGG R00570.
- CDP + ADP ⇌ ATP + CMP in the intracellular. ATP:CMP phosphotransferase (EC 2.7.4.14, 2.7.4.25, 2.7.4.3), encoded by cmk [Nmlp_3035] or cmk [Nmlp_3392]. KEGG R00512.
- H2O + CMP ⇌ cytidine + phosphate in the intracellular. Cytidine-5'-monophosphate phosphohydrolase (EC 3.1.3.1, 3.1.3.2, 3.1.3.5), encoded by surE [Nmlp_2484]. KEGG R00511.
- H2O + 5,6-dihydrothymine ⇌ H(+) + 3-ureido-isobutyrate in the intracellular. 5,6-Dihydrothymine amidohydrolase (EC 3.5.2.2), encoded by NMLP_RS12445 [Nmlp_3626]. KEGG R03055.
- thioredoxin + UDP ⇌ thioredoxin disulfide + H2O + dUDP in the intracellular. 2'-Deoxyuridine 5'-diphosphate:oxidized-thioredoxin 2'-oxidoreductase (EC 1.17.4.1), encoded by NMLP_RS04915 [Nmlp_2028]. KEGG R02018.
- H(+) + thioredoxin disulfide + NADPH ⇌ thioredoxin + NADP(+) in the intracellular. NADPH:oxidized-thioredoxin oxidoreductase (EC 1.6.4.5, 1.8.1.9), encoded by NMLP_RS02590 [Nmlp_1527] or NMLP_RS09995 [Nmlp_3102]. KEGG R02016.
- thioredoxin + CDP ⇌ thioredoxin disulfide + H2O + dCDP in the intracellular. 2'-Deoxycytidine diphosphate:oxidized-thioredoxin 2'-oxidoreductase (EC 1.17.4.1), encoded by NMLP_RS04915 [Nmlp_2028]. KEGG R02024.
- dCDP + ADP ⇌ dCMP(2-) + ATP in the intracellular. ATP:dCMP phosphotransferase (EC 2.7.4.14, 2.7.4.25, 2.7.4.-), encoded by cmk [Nmlp_3035] or cmk [Nmlp_3392]. KEGG R01665.
- H2O + dCMP(2-) ⇌ 2'-deoxycytidine + phosphate in the intracellular. 2'-Deoxycytidine 5'-monophosphate phosphohydrolase (EC 3.1.3.-, 3.1.3.5), encoded by surE [Nmlp_2484]. KEGG R01664.
- H2O + dCDP ⇌ H(+) + dCMP(2-) + phosphate in the intracellular. dCDP nucleotidohydrolase (EC 3.6.1.12, 3.6.1.15, 3.6.1.19, 3.6.1.6, 3.6.1.9), encoded by cmk [Nmlp_3035] or cmk [Nmlp_3392]. KEGG R01667.